One subsystem of Path2Models BMID000000141730, a genome-scale metabolic model of Glaciecola nitratireducens (strain JCM 12485 / KCTC 12276 / FR1064): 1 reaction and 1 gene.
The model assigns no subsystems; reactions are grouped by the KEGG pathway of their KEGG reaction, so a group may be only a fragment of its pathway. Arrows are two-way because the pipeline did not curate directions.

reaction | equation | compartment | EC | gene rule | PMID
delta2-isopentenyl-diphosphate:tRNA isopentenyltransferase | Dimethylallyl diphosphate + polynucleotide ⇌ diphosphate(3-) + tRNA containing 6-isopentenyladenosine | intracellular | 2.5.1.75, 2.5.1.8 | GNIT_3142 | -

Subsystem: Zeatin biosynthesis